Organism: Bos taurus
Category: Metabolite Pathway / Metabolic
Propagated by homology from SMP0031930

Description:
A triglyceride (TG, triacylglycerol, TAG, or triacylglyceride) is an ester derived from glycerol and three fatty acids. Triglycerides are the main constituents of body fat in humans and other animals, as well as vegetable fat. They are also present in the blood to enable the bidirectional transference of adipose fat and blood glucose from the liver, and are a major component of human skin oils. (Wikipedia) De novo biosynthesis of triglycerides is also known as the phosphatidic acid pathway, and it is mainly associated with the liver and adipose tissue. All membrane-localized enzymes are coloured dark green in the image. First, dihydroxyacetone phosphate (or glycerone phosphate) from glycolysis is used by the cytosolic enzyme glycerol-3-phosphate dehydrogenase [NAD(+)] to synthesize sn-glycerol 3-phosphate. Second, the mitochondrial outer membrane enzyme glycerol-3-phosphate acyltransferase esterifies an acyl-group to the sn-1 position of sn-glycerol 3-phosphate to form 1-acyl-sn-glycerol 3-phosphate (lysophosphatidic acid or LPA). The next three steps are localized to the endoplasmic reticulum membrane. The enzyme 1-acyl-sn-glycerol-3-phosphate acyltransferase converts LPA into phosphatidic acid (1,2-diacyl-sn-glycerol 3-phosphate) by esterifying an acyl-group to the sn-2 position of the glycerol backbone. Next, magnesium-dependent phosphatidate phosphatase catalyzes the conversion of phosphatidic acid into diacylglycerol. Last, the enzyme diacylglycerol O-acyltransferase synthesizes triacylglycerol from diacylglycerol and a fatty acyl-CoA.

Proteins:
Glycerol-3-phosphate dehydrogenase [NAD(+)], cytoplasmic (GPD1, Q5EA88)

Metabolites:
Anteisotridecanoyl-CoA; Coenzyme A; Decanoyl-CoA; DG(10:0/a-13:0/0:0); Dihydroxyacetone phosphate; Eicosanoyl-CoA; Glycerol 3-phosphate; Hydrogen Ion; LysoPA(10:0/0:0); NAD; NADH; PA(10:0/a-13:0); Phosphate; TG(10:0/a-13:0/20:0); Water

Reactions among these elements:
1. Dihydroxyacetone phosphate + NADH => Glycerol 3-phosphate + NAD; enzyme: Glycerol-3-phosphate dehydrogenase [NAD(+)], cytoplasmic (GPD1)
2. Decanoyl-CoA + Glycerol 3-phosphate => Coenzyme A + LysoPA(10:0/0:0); enzyme: Glycerol-3-phosphate acyltransferase (GNPAT), glycerol-3-phosphate acyltransferase
3. LysoPA(10:0/0:0) + Anteisotridecanoyl-CoA => Coenzyme A + PA(10:0/a-13:0); enzyme: 1-Acyl-sn-glycerol-3-phosphate acyltransferase (AGPAT1)
4. PA(10:0/a-13:0) + Water => DG(10:0/a-13:0/0:0) + Phosphate; enzyme: Phosphatidate phosphatase
5. DG(10:0/a-13:0/0:0) + Eicosanoyl-CoA => TG(10:0/a-13:0/20:0) + Coenzyme A; enzyme: Diacylglycerol O-acyltransferase

References:
PMID 16305752, PMID 16276094, PMID 11860120, PMID 19393038, PMID 11827942, PMID 12077321

Pathway: De Novo Triacylglycerol Biosynthesis TG(10:0/a-13:0/20:0) (SMP0158761, PW160430)